KBase model GCF_000009065.1: Folate biosynthesis
Organism: Yersinia pestis CO92
13 reactions and 10 genes.
The model file names no subsystems; reactions are grouped by the subsystem or pathway that their identifiers have in BiGG, VMH, KEGG or MetaCyc, so a group may be only a fragment of its pathway.

1. chorismate:L-glutamine aminotransferase, EC 2.6.1.85
   L-Glutamine + Chorismate <-> L-Glutamate + ADC  (cytosol)
   Genes: YPO_RS01855 or YPO2207 or pabB

2. 7,8-dihydropteroate:L-glutamate ligase (ADP-forming), EC 6.3.2.12, 6.3.2.17
   ATP + L-Glutamate + Dihydropteroate -> ADP + Phosphate + H+ + Dihydrofolate  (cytosol)
   Genes: folC

3. Tetrahydrofolate:L-glutamate gamma-ligase (ADP-forming), EC 6.3.2.17
   ATP + L-Glutamate + Tetrahydrofolate -> ADP + Phosphate + H+ + THF-L-glutamate  (cytosol)
   Genes: folC

4. 4-amino-4-deoxychorismate pyruvate-lyase, EC 4.1.3.38
   ADC -> Pyruvate + H+ + ABEE  (cytosol)
   Genes: pabC

5. 2-amino-4-hydroxy-6-hydroxymethyl-7,8-dihydropteridine-diphosphate:4-aminobenzoate 2-amino-4-hydroxydihydropteridine-6-methenyltransferase, EC 2.5.1.15
   ABEE + 2-Amino-4-hydroxy-6-hydroxymethyl-7-8-dihydropteridinediphosphate -> PPi + H+ + Dihydropteroate  (cytosol)
   Genes: folP

6. 2-amino-4-hydroxy-6-hydroxymethyl-7,8-dihydropteridine:4-aminobenzoate 2-amino-4-hydroxydihydropteridine-6-methenyltransferase, EC 2.5.1.15
   ABEE + 6-hydroxymethyl dihydropterin <-> H2O + Dihydropteroate  (cytosol)
   Genes: folP

7. GTP 8,9-hydrolase, EC 3.5.4.16
   H2O + GTP -> Formamidopyrimidine nucleoside triphosphate  (cytosol)
   Genes: folE

8. formamidopyrimidine nucleoside triphosphate amidohydrolase, EC 3.5.4.16
   H2O + Formamidopyrimidine nucleoside triphosphate <-> Formate + H+ + 2,5-Diaminopyrimidine nucleoside triphosphate  (cytosol)
   Genes: folE

9. 2,5-Diaminopyrimidine nucleoside triphosphate mutase, EC 3.5.4.16
   2,5-Diaminopyrimidine nucleoside triphosphate <-> 2,5-Diamino-6-(5'-triphosphoryl-3',4'-trihydroxy-2'-oxopentyl)- amino-4-oxopyrimidine  (cytosol)
   Genes: folE

10. 2-Amino-4-hydroxy-6-(erythro-1,2,3-trihydroxypropyl) dihydropteridine triphosphate hydrolase, EC 3.5.4.16
   2,5-Diamino-6-(5'-triphosphoryl-3',4'-trihydroxy-2'-oxopentyl)- amino-4-oxopyrimidine -> H2O + 7,8-Dihydroneopterin 3'-triphosphate  (cytosol)
   Genes: folE

11. 2-Amino-4-hydroxy-6-(erythro-1,2,3-trihydroxypropyl) dihydropteridine triphosphate phosphohydrolase (alkaline optimum), EC 3.1.3.1
   3 H2O + 7,8-Dihydroneopterin 3'-triphosphate -> 3 Phosphate + 3 H+ + Dihydroneopterin  (cytosol)
   Genes: phoA

12. 2-amino-4-hydroxy-6-(D-erythro-1,2,3-trihydroxypropyl)-7,8-dihydropteridine glycolaldehyde-lyase, EC 4.1.2.25
   Dihydroneopterin <-> Glycolaldehyde + 6-hydroxymethyl dihydropterin  (cytosol)
   Genes: folB

13. ATP:2-amino-4-hydroxy-6-hydroxymethyl-7,8-dihydropteridine 6'-pyrophosphotransferase, EC 2.7.6.3
   ATP + 6-hydroxymethyl dihydropterin <-> AMP + H+ + 2-Amino-4-hydroxy-6-hydroxymethyl-7-8-dihydropteridinediphosphate  (cytosol)
   Genes: folK